A KEGG organism pathway
Organism: Metabacillus rhizosphaerae (Prokaryotes > Bacteria > Bacilli > Metabacillus)
Derived from the reference map by orthology, which does not show that the pathway is active here.

## Reactions
- Catechol => 2-Hydroxymuconate semialdehyde. Catechol + Oxygen <=> 2-Hydroxymuconate semialdehyde (R00816, EC 1.13.11.2). Catalysed by catechol 2,3-dioxygenase: WCV66_18660.
- 2-Hydroxymuconate <=> gamma-Oxalocrotonate (R03966, EC 5.3.2.6). Catalysed by 4-oxalocrotonate tautomerase: WCV66_04530.
- 4-Hydroxy-2-oxopentanoate => Pyruvate + Acetaldehyde. Acetaldehyde + Pyruvate <=> 4-Hydroxy-2-oxopentanoate (R00750, EC 4.1.3.39). Catalysed by 4-hydroxy 2-oxovalerate aldolase: WCV66_18095.
- 4-Methylcatechol => 2-Hydroxy-5-methyl-cis,cis-muconic semialdehyde. 4-Methylcatechol + Oxygen <=> 2-Hydroxy-5-methyl-cis,cis-muconic semialdehyde (R05295, EC 1.13.11.2). Catalysed by catechol 2,3-dioxygenase: WCV66_18660.
- 2-Hydroxy-5-methyl-cis,cis-muconate <=> 2-Oxo-5-methyl-cis-muconate (R05389, EC 5.3.2.6). Catalysed by 4-oxalocrotonate tautomerase: WCV66_04530.
- 2,3-Dihydroxytoluene => 2-Hydroxy-6-keto-2,4-heptadienoate. 2,3-Dihydroxytoluene + Oxygen <=> 2-Hydroxy-6-keto-2,4-heptadienoate (R04089, EC 1.13.11.2). Catalysed by catechol 2,3-dioxygenase: WCV66_18660.
- 4-Hydroxyphenylacetate => 3,4-Dihydroxyphenylacetate. 4-Hydroxyphenylacetate + Oxygen + NADH + H+ <=> 3,4-Dihydroxyphenylacetate + NAD+ + H2O (R02698, EC 1.14.14.9). Catalysed by 4-hydroxyphenylacetate 3-monooxygenase: hpaB (WCV66_08080).
- 3-Vinylcatechol => 2-Hydroxy-6-oxoocta-2,4,7-trienoate. 3-Vinylcatechol + Oxygen <=> 2-Hydroxy-6-oxoocta-2,4,7-trienoate (R05404, EC 1.13.11.2). Catalysed by catechol 2,3-dioxygenase: WCV66_18660.
- 1-Hydroxymethylnaphthalene => 1-Naphthaldehyde. 1-Hydroxymethylnaphthalene + NAD+ <=> 1-Naphthaldehyde + NADH + H+ (R06917, EC 1.1.1.1). Catalysed by S-(hydroxymethyl)glutathione dehydrogenase / alcohol dehydrogenase: WCV66_19395, WCV66_25280.
- (2-Naphthyl)methanol => 2-Naphthaldehyde. (2-Naphthyl)methanol + NAD+ <=> 2-Naphthaldehyde + NADH + H+ (R06927, EC 1.1.1.1). Catalysed by S-(hydroxymethyl)glutathione dehydrogenase / alcohol dehydrogenase: WCV66_19395, WCV66_25280.

The pathway described above: Degradation of aromatic compounds - Metabacillus rhizosphaerae
KEGG pathway mrl01220
Class: Pathway map
